GintestinalisAssemblageBGS (maureencarey/paradigm): Membrane Lipid Metabolism
Organism: an organism or community that the file does not name
12 reactions and 3 genes.
The model file names no subsystems; reactions are grouped by the subsystem or pathway that their identifiers have in BiGG, VMH, KEGG or MetaCyc, so a group may be only a fragment of its pathway.

1. Acetyl-CoA acyltransferase (hexadecanoyl-CoA), (r)
   3-Oxooctadecanoyl-CoA + Coenzyme A → Acetyl-CoA + Palmitoyl-CoA (n-C16:0CoA)  (cytosol)
   Genes: GL50581_437-t26_1-p1

2. Acetyl-CoA C-acyltransferase (butanoyl-CoA) (r), EC 2.3.1.16, 2.3.1.9
   Acetyl-CoA + Butanoyl-CoA → 3-Oxohexanoyl-CoA + Coenzyme A  (cytosol)
   Genes: GL50581_437-t26_1-p1

3. Acetyl-CoA C-acyltransferase (hexanoyl-CoA) (r), EC 2.3.1.9
   Acetyl-CoA + Hexanoyl-CoA (n-C6:0CoA) → 3-Oxooctanoyl-CoA + Coenzyme A  (cytosol)
   Genes: GL50581_437-t26_1-p1

4. Acetyl-CoA C-acyltransferase (3-oxovaleryl-CoA)
   Acetyl-CoA + Propanoyl-CoA → 3-Ocopentanoyl-CoA + Coenzyme A  (cytosol)
   Genes: GL50581_437-t26_1-p1

5. Acetyl-CoA C-acetyltransferase, EC 2.3.1.9
   2 Acetyl-CoA → Acetoacetyl-CoA + Coenzyme A  (cytosol)
   Genes: GL50581_437-t26_1-p1

6. Acetyl-CoA carboxylase, EC 6.4.1.2
   Acetyl-CoA + ATP + Bicarbonate → ADP + H+ + Malonyl CoA C24H33N7O19P3S + Phosphate  (cytosol)
   Genes: GL50581_1494-t26_1-p1 or GL50581_1829-t26_1-p1

7. Malonyl-CoA-ACP transacylase, EC 2.3.1.39, 2.3.1.86, 2.3.1.85, 2.3.1.-, 2.3.1.0
   Acyl carrier protein + Malonyl CoA C24H33N7O19P3S → Coenzyme A + Malonyl-[acyl-carrier protein]  (cytosol)

8. Acetyl-CoA C-acyltransferase (octanoyl-CoA) (r), EC 2.3.1.16, 2.3.1.9
   Acetyl-CoA + Octanoyl-CoA (n-C8:0CoA) → 3-Oxodecanoyl-CoA + Coenzyme A  (cytosol)
   Genes: GL50581_437-t26_1-p1

9. Acetyl-CoA C-acyltransferase (decanoyl-CoA) (r), EC 2.3.1.9
   Acetyl-CoA + Decanoyl-CoA (n-C10:0CoA) → 3-Oxododecanoyl-CoA + Coenzyme A  (cytosol)
   Genes: GL50581_437-t26_1-p1

10. Acetyl-CoA C-acyltransferase (dodecanoyl-CoA) (r), EC 2.3.1.16, 2.3.1.9
   Acetyl-CoA + Dodecanoyl-CoA (n-C12:0CoA) → 3-Oxotetradecanoyl-CoA + Coenzyme A  (cytosol)
   Genes: GL50581_437-t26_1-p1

11. Acetyl-CoA C-acyltransferase (tetradecanoyl-CoA) (r), EC 2.3.1.16, 2.3.1.155, 2.3.1.9
   Acetyl-CoA + Tetradecanoyl-CoA (n-C14:0CoA) → 3-Oxohexadecanoyl-CoA + Coenzyme A  (cytosol)
   Genes: GL50581_437-t26_1-p1

12. Acetyl-CoA ACP transacylase, EC 2.3.1.179, 2.3.1.38, 2.3.1.180, 2.3.1.41, 2.3.1.86, 2.3.1.85, 2.3.1.-
   Acyl carrier protein + Acetyl-CoA → Acetyl-ACP + Coenzyme A  (cytosol)

Genes: GL50581_437-t26_1-p1, GL50581_1494-t26_1-p1, GL50581_1829-t26_1-p1